One subsystem of Path2Models BMID000000140735, a genome-scale metabolic model of Alicyclobacillus acidocaldarius subsp. acidocaldarius (strain ATCC 27009 / DSM 446 / 104-1A): 25 reactions and 26 genes.
The model assigns no subsystems; reactions are grouped by the KEGG pathway of their KEGG reaction, so a group may be only a fragment of its pathway. Arrows are two-way because the pipeline did not curate directions.

1. oxalosuccinate carboxy-lyase (2-oxoglutarate-forming), EC 1.1.1.41, 1.1.1.42, 4.1.1.-
   H(+) + oxalatosuccinate(3-) ⇌ CO(2) + 2-oxoglutarate  (intracellular)
   Genes: Aaci_1557 or Aaci_2348
   KEGG R00268

2. R00621, EC 1.2.4.2
   2 H(+) + 2-oxoglutarate + Thiamine diphosphate ⇌ CO(2) + 3-Carboxy-1-hydroxypropyl-ThPP  (intracellular)
   Genes: Aaci_2144 or Aaci_0454 or Aaci_2143
   KEGG R00621

3. R03316, EC 1.2.4.2
   [Dihydrolipoyllysine-residue succinyltransferase] S-succinyldihydrolipoyllysine + Thiamine diphosphate ⇌ 3-Carboxy-1-hydroxypropyl-ThPP + Enzyme N6-(lipoyl)lysine  (intracellular)
   Genes: Aaci_2144 or Aaci_0454 or Aaci_2143
   KEGG R03316

4. R03270, EC 1.2.4.1
   H(+) + [Dihydrolipoyllysine-residue acetyltransferase] S-acetyldihydrolipoyllysine + Thiamine diphosphate ⇌ 2-Hydroxyethyl-ThPP + Enzyme N6-(lipoyl)lysine  (intracellular)
   Genes: Aaci_0456 or Aaci_0457 or Aaci_0825 or Aaci_0826 or Aaci_0902 or Aaci_0903 or Aaci_0454 or Aaci_0455 or Aaci_0827
   KEGG R03270

5. pyruvate:thiamin diphosphate acetaldehydetransferase (decarboxylating), EC 1.2.4.1, 2.2.1.6, 4.1.1.1
   H(+) + H(+) + pyruvate + Thiamine diphosphate ⇌ CO(2) + 2-Hydroxyethyl-ThPP  (intracellular)
   Genes: Aaci_0456 or Aaci_0457 or Aaci_0825 or Aaci_0826 or Aaci_0902 or Aaci_0903 or Aaci_2228 or Aaci_2229 or Aaci_0454 or Aaci_0455 or Aaci_0827
   KEGG R00014

6. pyruvate:ferredoxin 2-oxidoreductase (CoA-acetylating), EC 1.2.7.-, 1.2.7.1
   H(+) + CO(2) + reduced ferredoxin + acetyl-CoA(4-) ⇌ CoA + oxidized ferredoxin + pyruvate  (intracellular)
   Genes: Aaci_0454 or Aaci_0455 or Aaci_0456 or Aaci_0457 or Aaci_0825 or Aaci_0826 or Aaci_0827 or Aaci_0902 or Aaci_0903
   KEGG R01196

7. 2-oxoglutarate:ferredoxin oxidoreductase (decarboxylating), EC 1.2.7.3
   2 H(+) + CO(2) + 2 reduced ferredoxin + succinyl-CoA(5-) ⇌ CoA + 2 oxidized ferredoxin + 2-oxoglutarate  (intracellular)
   Genes: Aaci_0454 or Aaci_2143 or Aaci_2144
   KEGG R01197

8. Isocitrate:NAD+ oxidoreductase (decarboxylating), EC 1.1.1.286, 1.1.1.41
   NAD(+) + isocitrate(3-) ⇌ NADH(2-) + CO(2) + 2-oxoglutarate  (intracellular)
   Genes: Aaci_1557 or Aaci_2348
   KEGG R00709

9. ATP:oxaloacetate carboxy-lyase (transphosphorylating;phosphoenolpyruvate-forming), EC 4.1.1.49
   CO(2) + ADP + phosphoenolpyruvate ⇌ ATP + oxaloacetate  (intracellular)
   Genes: Aaci_2136
   KEGG R00341

10. acetyl-CoA:oxaloacetate C-acetyltransferase (thioester-hydrolysing), EC 2.3.3.1, 2.3.3.3, 4.1.3.7
   H2O + acetyl-CoA(4-) + oxaloacetate ⇌ H(+) + CoA + citrate  (intracellular)
   Genes: Aaci_0798 or Aaci_2221
   KEGG R00351

11. citrate hydro-lyase (cis-aconitate-forming), EC 4.2.1.3, 4.2.1.4
   H2O + cis-aconitate(3-) ⇌ citrate  (intracellular)
   Genes: Aaci_0916
   KEGG R01325

12. acetyl-CoA:oxaloacetate C-acetyltransferase [(pro-S)-carboxymethyl-forming, ADP-phosphorylating], EC 2.3.3.8, 4.1.3.6
   CoA + citrate + ATP ⇌ acetyl-CoA(4-) + oxaloacetate + ADP + phosphate  (intracellular)
   Genes: Aaci_0798 or Aaci_2221
   KEGG R00352

13. acetyl-CoA:enzyme N6-(dihydrolipoyl)lysine S-acetyltransferase, EC 2.3.1.12
   dihydrolipoylprotein + acetyl-CoA(4-) ⇌ CoA + [Dihydrolipoyllysine-residue acetyltransferase] S-acetyldihydrolipoyllysine  (intracellular)
   Genes: Aaci_0455 or Aaci_0827 or Aaci_0454 or Aaci_0456 or Aaci_0457 or Aaci_0825 or Aaci_0826 or Aaci_0902 or Aaci_0903
   KEGG R02569

14. (S)-malate:NAD+ oxidoreductase, EC 1.1.1.299, 1.1.1.37, 1.1.1.38
   H(+) + NADH(2-) + oxaloacetate ⇌ NAD(+) + (S)-malate  (intracellular)
   Genes: Aaci_2347
   KEGG R00342

15. (S)-malate hydro-lyase (fumarate-forming), EC 4.2.1.2
   H2O + fumarate(2-) ⇌ (S)-malate  (intracellular)
   Genes: Aaci_0733
   KEGG R01082

16. enzyme N6-(dihydrolipoyl)lysine:NAD+ oxidoreductase, EC 1.8.1.4
   H(+) + NADH(2-) + Enzyme N6-(lipoyl)lysine ⇌ dihydrolipoylprotein + NAD(+)  (intracellular)
   Genes: Aaci_0454 or Aaci_2143 or Aaci_2144 or Aaci_0455 or Aaci_0456 or Aaci_0457 or Aaci_0825 or Aaci_0826 or Aaci_0827 or Aaci_0902 or Aaci_0903
   KEGG R07618

17. succinyl-CoA:enzyme N6-(dihydrolipoyl)lysine S-succinyltransferase, EC 2.3.1.61
   dihydrolipoylprotein + succinyl-CoA(5-) ⇌ CoA + [Dihydrolipoyllysine-residue succinyltransferase] S-succinyldihydrolipoyllysine  (intracellular)
   Genes: Aaci_2143 or Aaci_0454 or Aaci_2144
   KEGG R02570

18. GTP:oxaloacetate carboxy-lyase (adding GTP;phosphoenolpyruvate-forming), EC 4.1.1.32
   H(+) + oxaloacetate + GTP ⇌ CO(2) + GDP(2-) + phosphoenolpyruvate  (intracellular)
   Genes: Aaci_2136
   KEGG R00431

19. ITP:oxaloacetate carboxy-lyase (adding ITP; phosphoenolpyruvate-forming), EC 4.1.1.32, 4.1.1.49
   H(+) + CO(2) + phosphoenolpyruvate + IDP ⇌ ITP(3-) + oxaloacetate  (intracellular)
   Genes: Aaci_2136
   KEGG R00726

20. Succinate:CoA ligase (IDP-forming), EC 6.2.1.4
   H(+) + phosphate + IDP + succinyl-CoA(5-) ⇌ CoA + succinate(2-) + ITP(3-)  (intracellular)
   Genes: Aaci_1375 or Aaci_1376
   KEGG R00727

21. Succinate:CoA ligase (ADP-forming), EC 6.2.1.4, 6.2.1.5
   ADP + phosphate + succinyl-CoA(5-) ⇌ CoA + succinate(2-) + ATP  (intracellular)
   Genes: Aaci_1375 or Aaci_1376
   KEGG R00405

22. Succinate:CoA ligase (GDP-forming), EC 6.2.1.4
   H(+) + CoA + succinate(2-) + GTP ⇌ GDP(2-) + phosphate + succinyl-CoA(5-)  (intracellular)
   Genes: Aaci_1375 or Aaci_1376
   KEGG R00432

23. Succinate:ubiquinone oxidoreductase, EC 1.3.5.1
   succinate(2-) + Ubiquinone ⇌ Ubiquinol + fumarate(2-)  (intracellular)
   Genes: Aaci_1861 or Aaci_1862 or Aaci_1863
   KEGG R02164

24. Isocitrate:NADP+ oxidoreductase, EC 1.1.1.42
   H(+) + oxalatosuccinate(3-) + NADPH ⇌ NADP(+) + isocitrate(3-)  (intracellular)
   Genes: Aaci_1557 or Aaci_2348
   KEGG R01899

25. isocitrate hydro-lyase (cis-aconitate-forming), EC 4.2.1.3
   H2O + cis-aconitate(3-) ⇌ isocitrate(3-)  (intracellular)
   Genes: Aaci_0916
   KEGG R01900

Subsystem: Citrate cycle (TCA cycle)